# Metabolic pathways - Bacillus sp. DU-106 (part 2 of 2)
KEGG pathway bacd01100
Organism: Bacillus sp. DU-106 (Prokaryotes > Bacteria > Bacilli > Bacillus)
Derived from the reference map by orthology, which does not show that the pathway is active here.
Only part of this genome's gene assignments is listed here.

Further reactions:
- 3-Dehydroquinate <=> 3-Dehydroshikimate. 3-Dehydroquinate <=> 3-Dehydroshikimate + H2O (R03084, EC 4.2.1.10). Catalysed by 3-dehydroquinate dehydratase II: aroQ (C3Y97_21790).
- Inosine <=> Hypoxanthine. Inosine + Orthophosphate <=> Hypoxanthine + alpha-D-Ribose 1-phosphate (R01863, EC 2.4.2.1). Catalysed by purine-nucleoside phosphorylase: deoD.
- L-Histidine <=> Urocanate. L-Histidine <=> Urocanate + Ammonia (R01168, EC 4.3.1.3). Catalysed by histidine ammonia-lyase: hutH (C3Y97_19010).
- Urocanate <=> 4-Imidazolone-5-propanoate. 4-Imidazolone-5-propanoate <=> Urocanate + H2O (R02914, EC 4.2.1.49). Catalysed by urocanate hydratase: hutU (C3Y97_19005).
- 7,8-Dihydroneopterin 3'-triphosphate <=> 6-Pyruvoyltetrahydropterin. 7,8-Dihydroneopterin 3'-triphosphate <=> 6-Pyruvoyltetrahydropterin + Triphosphate (R04286, EC 4.2.3.12). Catalysed by 6-pyruvoyltetrahydropterin/6-carboxytetrahydropterin synthase: queD.
- D-Fructose 6-phosphate <=> D-Glucosamine 6-phosphate. L-Glutamine + D-Fructose 6-phosphate <=> L-Glutamate + D-Glucosamine 6-phosphate (R00768, EC 2.6.1.16). Catalysed by glutamine---fructose-6-phosphate transaminase (isomerizing): glmS (C3Y97_00980).
- Ammonia <=> L-Glutamine. ATP + L-Glutamate + Ammonia <=> ADP + Orthophosphate + L-Glutamine (R00253, EC 6.3.1.2). Catalysed by glutamine synthetase: glnA (C3Y97_19230).
- Carbamoyl phosphate <=> L-Citrulline. Carbamoyl phosphate + L-Ornithine <=> Orthophosphate + L-Citrulline (R01398, EC 2.1.3.3). Catalysed by ornithine carbamoyltransferase: argF (C3Y97_02175), argF (C3Y97_21415).
- L-Arginine <=> L-Ornithine + Urea. L-Arginine + H2O <=> L-Ornithine + Urea (R00551, EC 3.5.3.1). Catalysed by arginase: rocF (C3Y97_00955).
- L-Aspartate 4-semialdehyde <=> L-2,4-Diaminobutanoate. L-Glutamate + L-Aspartate 4-semialdehyde <=> 2-Oxoglutarate + L-2,4-Diaminobutanoate (R06977, EC 2.6.1.76). Catalysed by diaminobutyrate-2-oxoglutarate transaminase: ectB (C3Y97_16400).
- L-Aspartate <=> beta-Alanine. L-Aspartate <=> beta-Alanine + CO2 (R00489, EC 4.1.1.11). Catalysed by aspartate 1-decarboxylase: panD (C3Y97_07910).
- 3-Oxopropanoate <=> Acetyl-CoA. 3-Oxopropanoate + CoA + NAD+ <=> Acetyl-CoA + CO2 + NADH + H+ (R00705, EC 1.2.1.18, 1.2.1.27). Catalysed by malonate-semialdehyde dehydrogenase (acetylating) / methylmalonate-semialdehyde dehydrogenase: mmsA (C3Y97_11475).
- 3-Oxopropanoate <=> Acetyl-CoA. 3-Oxopropanoate + CoA + NADP+ <=> Acetyl-CoA + CO2 + NADPH + H+ (R00706, EC 1.2.1.18). Catalysed by malonate-semialdehyde dehydrogenase (acetylating) / methylmalonate-semialdehyde dehydrogenase: mmsA.
- Nitrate <=> Nitrite. Nitrite + Acceptor + H2O <=> Nitrate + Reduced acceptor (R00798, EC 1.7.99.-). Catalysed by nitrate reductase gamma subunit: narI (C3Y97_10545).
- GTP <=> (8S)-3',8-Cyclo-7,8-dihydroguanosine 5'-triphosphate. GTP + S-Adenosyl-L-methionine + Reduced acceptor <=> (8S)-3',8-Cyclo-7,8-dihydroguanosine 5'-triphosphate + 5'-Deoxyadenosine + L-Methionine + Acceptor (R09394, EC 4.1.99.22). Catalysed by GTP 3',8-cyclase: moaA (C3Y97_10555), moaA (C3Y97_18590), moaA (C3Y97_24540).
- (8S)-3',8-Cyclo-7,8-dihydroguanosine 5'-triphosphate <=> Precursor Z. (8S)-3',8-Cyclo-7,8-dihydroguanosine 5'-triphosphate + H2O <=> Precursor Z + Diphosphate (R11372, EC 4.6.1.17). Catalysed by cyclic pyranopterin monophosphate synthase: moaC (C3Y97_24530).
- dTDP-glucose <=> dTDP-4-oxo-6-deoxy-D-glucose. dTDP-glucose <=> dTDP-4-oxo-6-deoxy-D-glucose + H2O (R06513, EC 4.2.1.46). Catalysed by dTDP-glucose 4,6-dehydratase: rfbB (C3Y97_06315).
- CDP-glucose <=> CDP-4-dehydro-6-deoxy-D-glucose. CDP-glucose <=> CDP-4-dehydro-6-deoxy-D-glucose + H2O (R02426, EC 4.2.1.45). Catalysed by CDP-glucose 4,6-dehydratase: rfbG (C3Y97_17015), rfbG (C3Y97_17880).
- Agmatine <=> Putrescine. Agmatine + H2O <=> Putrescine + Urea (R01157, EC 3.5.3.11). Catalysed by agmatinase: speB (C3Y97_27785).
- Sulfate <=> Adenylyl sulfate. ATP + Sulfate <=> Diphosphate + Adenylyl sulfate (R00529, EC 2.7.7.4). Catalysed by sulfate adenylyltransferase: sat (C3Y97_07305).
- Adenylyl sulfate <=> 3'-Phosphoadenylyl sulfate. ATP + Adenylyl sulfate <=> ADP + 3'-Phosphoadenylyl sulfate (R00509, EC 2.7.1.25). Catalysed by adenylylsulfate kinase: cysC (C3Y97_07310).
- (R)-2-Methylmalate <=> 2-Methylmaleate. (R)-2-Methylmalate <=> 2-Methylmaleate + H2O (R03896, EC 4.2.1.35). Catalysed by 3-isopropylmalate/(R)-2-methylmalate dehydratase small subunit: leuD (C3Y97_07210).
- 2-Methylmaleate <=> D-erythro-3-Methylmalate. 2-Methylmaleate + H2O <=> D-erythro-3-Methylmalate (R03898, EC 4.2.1.35). Catalysed by 3-isopropylmalate/(R)-2-methylmalate dehydratase small subunit: leuD.
- D-erythro-3-Methylmalate <=> 2-Oxobutanoate. 2-Oxobutanoate + CO2 + NADH + H+ <=> D-erythro-3-Methylmalate + NAD+ (R00994, EC 1.1.1.85). Catalysed by 3-isopropylmalate dehydrogenase: leuB (C3Y97_07200).
- dTDP-4-dehydro-beta-L-rhamnose <=> dTDP-L-rhamnose. dTDP-L-rhamnose + NADP+ <=> dTDP-4-dehydro-beta-L-rhamnose + NADPH + H+ (R02777, EC 1.1.1.133). Catalysed by dTDP-4-dehydrorhamnose reductase: rfbD (C3Y97_06320).
- alpha-Isopropylmalate <=> 2-Isopropylmaleate + H2O (R03968, EC 4.2.1.33). Catalysed by 3-isopropylmalate/(R)-2-methylmalate dehydratase small subunit: leuD.
- (2R,3S)-3-Isopropylmalate <=> 2-Isopropylmaleate + H2O (R04001, EC 4.2.1.33). Catalysed by 3-isopropylmalate/(R)-2-methylmalate dehydratase small subunit: leuD.
- (2R,3S)-3-Isopropylmalate <=> (2S)-2-Isopropyl-3-oxosuccinate. (2R,3S)-3-Isopropylmalate + NAD+ <=> (2S)-2-Isopropyl-3-oxosuccinate + NADH + H+ (R04426, EC 1.1.1.85). Catalysed by 3-isopropylmalate dehydrogenase: leuB.
- Nitrate <=> Nitrite. Nitrate + Hydroquinone <=> Nitrite + Quinone + H2O (R09497, EC 1.7.5.1). Catalysed by nitrate reductase gamma subunit: narI.
- Starch <=> D-Glucose 1-phosphate. Starch + Orthophosphate <=> Amylose + D-Glucose 1-phosphate (R02111, EC 2.4.1.1). Catalysed by pullulanase: pulA (C3Y97_13590), pulA (C3Y97_24420).
- Ubiquinone + NADH + H+ => Ubiquinol + NAD+. Ubiquinone + NADH + H+ + 4 H+ <=> Ubiquinol + NAD+ + 4 H+ (R11945, EC 7.1.1.2). Catalysed by NADH-quinone oxidoreductase subunit I: C3Y97_27400.
- D-Ribose 5-phosphate + D-Glyceraldehyde 3-phosphate + L-Glutamine <=> Pyridoxal phosphate. D-Ribose 5-phosphate + D-Glyceraldehyde 3-phosphate + L-Glutamine <=> Pyridoxal phosphate + L-Glutamate + 3 H2O + Orthophosphate (R10089, EC 4.3.3.6). Catalysed by pyridoxal 5'-phosphate synthase pdxT subunit: pdxT (C3Y97_00080).
- 2-Oxoadipate <=> Glutaryl-CoA. 2-Oxoadipate + CoA + NAD+ <=> Glutaryl-CoA + CO2 + NADH + H+ (R01933, EC 1.2.1.-). Catalysed by dihydrolipoyl dehydrogenase: lpdA.
- Malonyl-[acyl-carrier protein] + Hexadecanoyl-[acp] <=> 3-Oxostearoyl-[acp]. Hexadecanoyl-[acp] + Malonyl-[acyl-carrier protein] <=> 3-Oxostearoyl-[acp] + Acyl-carrier protein + CO2 (R07762, EC 2.3.1.179). Catalysed by 3-oxoacyl-[acyl-carrier-protein] synthase II: fabF.
- (2E)-Octadecenoyl-[acp] <=> Octadecanoyl-[acyl-carrier protein]. (2E)-Octadecenoyl-[acp] + NADH + H+ <=> Octadecanoyl-[acyl-carrier protein] + NAD+ (R07765, EC 1.3.1.9). Catalysed by enoyl-[acyl-carrier protein] reductase I: fabI.
- Propanoyl-CoA <=> Propanoyl phosphate. Propanoyl-CoA + Orthophosphate <=> Propanoyl phosphate + CoA (R00921, EC 2.3.1.8). Catalysed by phosphate acetyltransferase: pta.
- Fumarate <=> L-Aspartate. L-Aspartate <=> Fumarate + Ammonia (R00490, EC 4.3.1.1). Catalysed by aspartate ammonia-lyase: aspA (C3Y97_03230), aspA (C3Y97_08950), aspA (C3Y97_15590).
- L-Glutamate <=> L-Glutamine. L-Glutamine + H2O <=> L-Glutamate + Ammonia (R00256, EC 3.5.1.2). Catalysed by glutaminase: glsA (C3Y97_02565), glsA (C3Y97_15725).
- Glyoxylate <=> Glycolate. Glycolate + Acceptor <=> Glyoxylate + Reduced acceptor (R00476, EC 1.1.99.14). Catalysed by glycolate dehydrogenase FAD-linked subunit: glcD.
- Pyridoxine <=> Pyridoxine phosphate. ATP + Pyridoxine <=> ADP + Pyridoxine phosphate (R01909, EC 2.7.1.35). Catalysed by pyridoxine kinase: thiD (C3Y97_28000).
- Pyruvate <=> Acetyl-CoA. Pyruvate + CoA + NAD+ <=> Acetyl-CoA + CO2 + NADH + H+ (R00209, EC 1.2.1.104). Catalysed by dihydrolipoyl dehydrogenase: lpdA.
- Pyruvate <=> (S)-Lactate. (S)-Lactate + NAD+ <=> Pyruvate + NADH + H+ (R00703, EC 1.1.1.27). Catalysed by L-lactate dehydrogenase: C3Y97_09515.
- D-Alanine <=> O-D-Alanyl-poly(ribitol phosphate). ATP + D-Alanine + Poly(ribitol phosphate) <=> AMP + Diphosphate + O-D-Alanyl-poly(ribitol phosphate) (R02718, EC 6.1.1.13). Catalysed by D-alanine--poly(phosphoribitol) ligase subunit 1: dltA (C3Y97_07040).
- 2-Oxoglutarate <=> Succinyl-CoA. 2-Oxoglutarate + CoA + NAD+ <=> Succinyl-CoA + CO2 + NADH + H+ (R08549, EC 1.2.1.105). Catalysed by dihydrolipoyl dehydrogenase: lpdA.
- D-Glutamate <=> D-Glutamine. D-Glutamine + H2O <=> D-Glutamate + Ammonia (R01579, EC 3.5.1.2). Catalysed by glutaminase: glsA.
- 2-Hydroxy-6-oxoocta-2,4,7-trienoate <=> 3-Vinylcatechol. 3-Vinylcatechol + Oxygen <=> 2-Hydroxy-6-oxoocta-2,4,7-trienoate (R05404, EC 1.13.11.2). Catalysed by catechol 2,3-dioxygenase: C3Y97_18400.
- (S)-Methylmalonate semialdehyde <=> Propanoyl-CoA. (S)-Methylmalonate semialdehyde + CoA + NAD+ <=> Propanoyl-CoA + CO2 + NADH + H+ (R00935, EC 1.2.1.27). Catalysed by malonate-semialdehyde dehydrogenase (acetylating) / methylmalonate-semialdehyde dehydrogenase: mmsA.
- Guanine <=> GMP. GMP + Diphosphate <=> Guanine + 5-Phospho-alpha-D-ribose 1-diphosphate (R01229, EC 2.4.2.8). Catalysed by hypoxanthine phosphoribosyltransferase: hpt (C3Y97_00370), hpt (C3Y97_25015).
- Xanthine <=> Xanthosine 5'-phosphate. Xanthosine 5'-phosphate + Diphosphate <=> Xanthine + 5-Phospho-alpha-D-ribose 1-diphosphate (R02142, EC 2.4.2.8). Catalysed by hypoxanthine phosphoribosyltransferase: hpt.
- Xanthosine <=> Xanthine. Xanthosine + Orthophosphate <=> Xanthine + alpha-D-Ribose 1-phosphate (R02297, EC 2.4.2.1). Catalysed by purine-nucleoside phosphorylase: deoD.
- Deoxyguanosine <=> Guanine. Deoxyguanosine + Orthophosphate <=> Guanine + 2-Deoxy-D-ribose 1-phosphate (R01969, EC 2.4.2.1). Catalysed by purine-nucleoside phosphorylase: deoD.
- Adenosine <=> Adenine. Adenosine + Orthophosphate <=> Adenine + alpha-D-Ribose 1-phosphate (R01561, EC 2.4.2.1). Catalysed by purine-nucleoside phosphorylase: deoD.
- Deoxyadenosine <=> Adenine. Deoxyadenosine + Orthophosphate <=> Adenine + 2-Deoxy-D-ribose 1-phosphate (R02557, EC 2.4.2.1). Catalysed by purine-nucleoside phosphorylase: deoD.
- Methanesulfonic acid <=> Sulfite. Methanesulfonic acid + Reduced FMN + Oxygen <=> FMN + Sulfite + H2O + Formaldehyde (R10206, EC 1.14.14.34, 1.14.14.5). Catalysed by alkanesulfonate monooxygenase: ssuD (C3Y97_14530).
- Hypoxanthine <=> Deoxyinosine. Deoxyinosine + Orthophosphate <=> Hypoxanthine + 2-Deoxy-D-ribose 1-phosphate (R02748, EC 2.4.2.1). Catalysed by purine-nucleoside phosphorylase: deoD.
- IMP <=> Hypoxanthine. IMP + Diphosphate <=> Hypoxanthine + 5-Phospho-alpha-D-ribose 1-diphosphate (R01132, EC 2.4.2.8). Catalysed by hypoxanthine phosphoribosyltransferase: hpt.
- IMP <=> GMP. IMP + Ammonia + NADP+ <=> GMP + NADPH + H+ (R01134, EC 1.7.1.7). Catalysed by GMP reductase: guaC (C3Y97_28210).
- D-Fructose 1-phosphate <=> D-Fructose 1,6-bisphosphate. ATP + D-Fructose 1-phosphate <=> ADP + D-Fructose 1,6-bisphosphate (R13203, EC 2.7.1.56). Catalysed by 1-phosphofructokinase: pfkB (C3Y97_19300).
- Cytidine <=> Cytosine. Cytidine + Orthophosphate <=> Cytosine + alpha-D-Ribose 1-phosphate (R02296, EC 2.4.2.2). Catalysed by pyrimidine-nucleoside phosphorylase: deoA.
- L-Lysine <=> (3S)-3,6-Diaminohexanoate (R00461, EC 5.4.3.2). Catalysed by lysine 2,3-aminomutase: ablA (C3Y97_11260).
- alpha-D-Ribose 1-phosphate <=> D-Ribose 5-phosphate (R01057, EC 5.4.2.7). Catalysed by phosphopentomutase: deoB (C3Y97_21210).
- Links Menaquinol and Menaquinone. 2 Menaquinol + Oxygen + n H+ <=> 2 Menaquinone + 2 H2O + n H+ (R09492, EC 7.1.1.5). Catalysed by cytochrome aa3-600 menaquinol oxidase subunit III: qoxC (C3Y97_03675).
- meso-2,6-Diaminoheptanedioate <=> UDP-N-acetylmuramoyl-L-alanyl-gamma-D-glutamyl-meso-2,6-diaminopimelate. ATP + UDP-N-acetylmuramoyl-L-alanyl-D-glutamate + meso-2,6-Diaminoheptanedioate <=> ADP + Orthophosphate + UDP-N-acetylmuramoyl-L-alanyl-gamma-D-glutamyl-meso-2,6-diaminopimelate (R02788, EC 6.3.2.13). Catalysed by UDP-N-acetylmuramoyl-L-alanyl-D-glutamate--2,6-diaminopimelate ligase: C3Y97_20295.
- Nicotinate D-ribonucleoside <=> Nicotinate. Nicotinate D-ribonucleoside + Orthophosphate <=> Nicotinate + alpha-D-Ribose 1-phosphate + H+ (R02295, EC 2.4.2.1). Catalysed by purine-nucleoside phosphorylase: deoD.
- 2,3-Dihydroxytoluene <=> 2-Hydroxy-6-keto-2,4-heptadienoate. 2,3-Dihydroxytoluene + Oxygen <=> 2-Hydroxy-6-keto-2,4-heptadienoate (R04089, EC 1.13.11.2). Catalysed by catechol 2,3-dioxygenase: C3Y97_18400.
- L-Citrulline <=> L-Arginine. L-Arginine + H2O <=> L-Citrulline + Ammonia (R00552, EC 3.5.3.6). Catalysed by arginine deiminase: arcA (C3Y97_02170).
- Pyridoxamine phosphate <=> Pyridoxamine. ATP + Pyridoxamine <=> ADP + Pyridoxamine phosphate (R02493, EC 2.7.1.35). Catalysed by pyridoxine kinase: thiD.
- O-Phospho-L-serine <=> L-Cysteine. O-Phospho-L-serine + Hydrogen sulfide <=> L-Cysteine + Orthophosphate (R07274, EC 2.5.1.47). Catalysed by cysteine synthase: cysK.
- Thymine <=> Thymidine. Thymidine + Orthophosphate <=> Thymine + 2-Deoxy-D-ribose 1-phosphate (R01570, EC 2.4.2.2). Catalysed by pyrimidine-nucleoside phosphorylase: deoA.
- Molybdoenzyme molybdenum cofactor <=> Cytidylyl molybdenum cofactor. Molybdoenzyme molybdenum cofactor + CTP <=> Cytidylyl molybdenum cofactor + Diphosphate (R11582, EC 2.7.7.76). Catalysed by molybdenum cofactor cytidylyltransferase: pucB (C3Y97_15975).
- Propanoate <=> Propanoyl phosphate. ATP + Propanoate <=> ADP + Propanoyl phosphate (R01353, EC 2.7.2.1). Catalysed by acetate kinase: C3Y97_24075.
- D-Tagatose 6-phosphate <=> D-Tagatose 1,6-bisphosphate. D-Tagatose 6-phosphate + ATP <=> D-Tagatose 1,6-bisphosphate + ADP (R03236, EC 2.7.1.11). Catalysed by 6-phosphofructokinase 1: pfkA.
- D-Tagatose 6-phosphate <=> D-Tagatose 1,6-bisphosphate. CTP + D-Tagatose 6-phosphate <=> CDP + D-Tagatose 1,6-bisphosphate (R03237, EC 2.7.1.11). Catalysed by 6-phosphofructokinase 1: pfkA.
- D-Tagatose 6-phosphate <=> D-Tagatose 1,6-bisphosphate. UTP + D-Tagatose 6-phosphate <=> UDP + D-Tagatose 1,6-bisphosphate (R03238, EC 2.7.1.11). Catalysed by 6-phosphofructokinase 1: pfkA.
- D-Tagatose 6-phosphate <=> D-Tagatose 1,6-bisphosphate. ITP + D-Tagatose 6-phosphate <=> IDP + D-Tagatose 1,6-bisphosphate (R03239, EC 2.7.1.11). Catalysed by 6-phosphofructokinase 1: pfkA.
- sn-Glycerol 3-phosphate <=> Glycerol. ATP + Glycerol <=> ADP + sn-Glycerol 3-phosphate (R00847, EC 2.7.1.30). Catalysed by glycerol kinase: glpK (C3Y97_05460).
- N-Acetyl-D-glucosamine 6-phosphate <=> D-Glucosamine 6-phosphate. N-Acetyl-D-glucosamine 6-phosphate + H2O <=> D-Glucosamine 6-phosphate + Acetate (R02059, EC 3.5.1.25). Catalysed by N-acetylglucosamine-6-phosphate deacetylase: nagA (C3Y97_21030).
- N-Acetyl-D-glucosamine 6-phosphate <=> N-Acetylmuramic acid 6-phosphate. (R)-Lactate + N-Acetyl-D-glucosamine 6-phosphate <=> N-Acetylmuramic acid 6-phosphate + H2O (R08555, EC 4.2.1.126). Catalysed by N-acetylmuramic acid 6-phosphate etherase: murQ (C3Y97_04425).
- CDP-diacylglycerol <=> Phosphatidylglycerophosphate. CDP-diacylglycerol + sn-Glycerol 3-phosphate <=> CMP + Phosphatidylglycerophosphate (R01801, EC 2.7.8.5). Catalysed by CDP-diacylglycerol---glycerol-3-phosphate 3-phosphatidyltransferase: pgsA (C3Y97_19630).
- L-Asparagine <=> L-Aspartate. ATP + L-Aspartate + L-Glutamine + H2O <=> AMP + Diphosphate + L-Asparagine + L-Glutamate (R00578, EC 6.3.5.4). Catalysed by asparagine synthase (glutamine-hydrolysing): asnB (C3Y97_05985), asnB (C3Y97_08720), asnB (C3Y97_11020).
- D-Ribose <=> D-Ribose 5-phosphate. ATP + D-Ribose <=> ADP + D-Ribose 5-phosphate (R01051, EC 2.7.1.15). Catalysed by ribokinase: rbsK (C3Y97_03490).
- Acyl-[acyl-carrier protein] <=> trans-2,3-Dehydroacyl-[acyl-carrier protein]. Acyl-[acyl-carrier protein] + NADP+ <=> trans-2,3-Dehydroacyl-[acyl-carrier protein] + NADPH + H+ (R01404, EC 1.3.1.10). Catalysed by enoyl-[acyl-carrier protein] reductase I: fabI.
- (R)-S-Lactoylglutathione <=> (R)-Lactate. (R)-S-Lactoylglutathione + H2O <=> Glutathione + (R)-Lactate (R01736, EC 3.1.2.6). Catalysed by hydroxyacylglutathione hydrolase: C3Y97_22110.
- Nicotinamide-beta-riboside <=> Nicotinamide. Nicotinamide-beta-riboside + Orthophosphate <=> Nicotinamide + alpha-D-Ribose 1-phosphate (R02294, EC 2.4.2.1). Catalysed by purine-nucleoside phosphorylase: deoD.
- Deoxyuridine <=> Uracil. Deoxyuridine + Orthophosphate <=> Uracil + 2-Deoxy-D-ribose 1-phosphate (R02484, EC 2.4.2.2, 2.4.2.1). Catalysed by pyrimidine-nucleoside phosphorylase: deoA; purine-nucleoside phosphorylase: deoD.
- 2-Deoxy-D-ribose 1-phosphate <=> 2-Deoxy-D-ribose 5-phosphate (R02749, EC 5.4.2.7). Catalysed by phosphopentomutase: deoB.
- 2-Deoxy-D-ribose 5-phosphate <=> Deoxyribose. 2-Deoxy-D-ribose 5-phosphate + ADP <=> Deoxyribose + ATP (R02750, EC 2.7.1.15). Catalysed by ribokinase: rbsK.
- 3-Mercaptolactate <=> Mercaptopyruvate. 3-Mercaptolactate + NAD+ <=> Mercaptopyruvate + NADH + H+ (R03104, EC 1.1.1.27). Catalysed by L-lactate dehydrogenase: C3Y97_09515.
- 2-Aminoethylphosphonate <=> Phosphonoacetaldehyde. 2-Aminoethylphosphonate + Pyruvate <=> Phosphonoacetaldehyde + L-Alanine (R04152, EC 2.6.1.37). Catalysed by 2-aminoethylphosphonate-pyruvate transaminase: phnW (C3Y97_06815).
- 4-Chlorocatechol <=> 5-Chloro-2-hydroxymuconic semialdehyde. 4-Chlorocatechol + Oxygen <=> 5-Chloro-2-hydroxymuconic semialdehyde (R05406, EC 1.13.11.2). Catalysed by catechol 2,3-dioxygenase: C3Y97_18400.
- Acyl-[acyl-carrier protein] + Malonyl-[acyl-carrier protein] <=> 3-Oxoacyl-[acyl-carrier protein] + CO2 + Acyl-carrier protein (R02768, EC 2.3.1.179). Catalysed by 3-oxoacyl-[acyl-carrier-protein] synthase II: fabF.

Other genes on the map:
- atpD (C3Y97_27450): F-type H+/Na+-transporting ATPase subunit beta [K02112; EC 7.1.2.2, 7.2.2.1]
- ctaD (C3Y97_20440): cytochrome c oxidase subunit I [K02274; EC 7.1.1.9]
- coxB (C3Y97_20445): cytochrome c oxidase subunit II [K02275; EC 7.1.1.9]
- ctaF (C3Y97_20430): cytochrome c oxidase subunit IV [K02277; EC 7.1.1.9]

Modules complete in this genome:
- Cysteine biosynthesis, serine => cysteine (M00021)
- Histidine biosynthesis, PRPP => histidine (M00026)
- De novo purine biosynthesis, PRPP + glutamine => IMP (M00048)
- Citrate cycle, second carbon oxidation, 2-oxoglutarate => oxaloacetate (M00011)
- Menaquinone biosynthesis, chorismate (+ polyprenyl-PP) => menaquinol (M00116)
- Cytochrome c oxidase, prokaryotes (M00155)
- Cytochrome aa3-600 menaquinol oxidase (M00416)
- Isoleucine biosynthesis, threonine => 2-oxobutanoate => isoleucine (M00570)
- Pimeloyl-ACP biosynthesis, BioC-BioH pathway, malonyl-ACP => pimeloyl-ACP (M00572)
- F-type ATPase, prokaryotes and chloroplasts (M00157)
- Phosphate acetyltransferase-acetate kinase pathway, acetyl-CoA => acetate (M00579)
- UDP-GlcNAc biosynthesis, prokaryotes, Fru-6P => UDP-GlcNAc (M00909)
- UDP-MurNAc biosynthesis, Fru-6P => UDP-MurNAc (M00995)
- PreQ1 biosynthesis, GTP => 7-Aminomethyl-7-deazaguanine (M00988)
- Methylcitrate cycle (M00982)
